Generated by homology with MetaCyc database (JunGeng/Microbiota-D3): purine ribonucleosides degradation
Organism: an organism or community that the file does not name
5 reactions and 5 genes.

1. inosine phosphorylase (INOPHOSPHOR-RXN), EC 2.4.2.1
   inosine + phosphate <=> hypoxanthine + alpha-D-ribose-1-phosphate  (system)
   Genes: WP_002572846.1 or WP_002574758.1 or WP_002576761.1
   Evidence: PMID 11337031

2. guanosine phosphorylase (RXN0-5199), EC 2.4.2.15, 2.4.2.1
   guanosine + phosphate <=> guanine + alpha-D-ribose-1-phosphate  (system)
   Genes: WP_002572846.1 or WP_002574758.1 or WP_002576761.1 or WP_002577155.1

3. adenosine phosphorylase (ADENPHOSPHOR-RXN), EC 2.4.2.1
   adenosine + phosphate <=> adenine + alpha-D-ribose-1-phosphate  (system)
   Genes: WP_002572846.1 or WP_002574758.1

4. phosphodeoxyribomutase;alpha-D-ribose 1,5-phosphomutase (PPENTOMUT-RXN), EC 5.4.2.7
   alpha-D-ribose-1-phosphate <=> ribose-5-phosphate  (system)
   Genes: WP_002577961.1

5. xanthosine phosphorylase;purine nucleoside phosphorylase (XANTHOSINEPHOSPHORY-RXN), EC 2.4.2.1
   phosphate + xanthosine => alpha-D-ribose-1-phosphate + xanthine  (system)
   Genes: WP_002576761.1
   Evidence: PMID 11337031, 12180982